Murein Recycling in Pantoea dispersa
Subsystem of Pantoea.dispersa_11_model (LanCong07/maize), a genome-scale metabolic model of Pantoea dispersa. It holds 13 reactions.
The model file names no subsystems; reactions are grouped by the subsystem or pathway that their identifiers have in BiGG, VMH, KEGG or MetaCyc, so a group may be only a fragment of its pathway.

1. Murein D,D-endopeptidase (murein3px4p) (periplasm)
   H2O + Two disacharide linked murein units, tripeptide crosslinked tetrapeptide (A2pm->D-ala) (middle of chain) => Two linked disacharide tetrapeptide and tripeptide murein units (uncrosslinked, middle of chain)  (periplasm)

2. Murein lytic transglycosylase (murein4p3p) (periplasm)
   Two linked disacharide tetrapeptide and tripeptide murein units (uncrosslinked, middle of chain) => N-Acetyl-D-glucosamine(anhydrous)N-Acetylmuramyl-tripeptide + N-Acetyl-D-glucosamine(anhydrous)N-Acetylmuramyl-tetrapeptide  (periplasm)

3. N-Acetyl-D-glucosamine(anhydrous)N-Acetylmuramyl-tripeptide amidase (periplasm)
   N-Acetyl-D-glucosamine(anhydrous)N-Acetylmuramyl-tripeptide + H2O => L-alanine-D-glutamate-meso-2,6-diaminoheptanedioate + N-Acetyl-D-glucosamine(anhydrous)N-Acetylmuramic acid  (periplasm)

4. N-Acetyl-D-glucosamine(anhydrous)N-Acetylmuramyl-tetrapeptide amidase (periplasm)
   N-Acetyl-D-glucosamine(anhydrous)N-Acetylmuramyl-tetrapeptide + H2O => L-alanine-D-glutamate-meso-2,6-diaminoheptanedioate-D-alanine + N-Acetyl-D-glucosamine(anhydrous)N-Acetylmuramic acid  (periplasm)

5. Tetrapeptide (LalaDgluMdapDala) transport via ABC system (periplasm)
   L-alanine-D-glutamate-meso-2,6-diaminoheptanedioate-D-alanine [periplasm] + ATP [cytosol] + H2O [cytosol] => L-alanine-D-glutamate-meso-2,6-diaminoheptanedioate-D-alanine [cytosol] + ADP [cytosol] + H+ [cytosol] + Phosphate [cytosol]

6. UDP-N-acetylmuramate:L-alanyl-gamma-D-glutamyl-meso-diaminopimelate-D-alanine ligase
   L-alanine-D-glutamate-meso-2,6-diaminoheptanedioate-D-alanine + ATP + UDP-N-acetylmuramate => ADP + H+ + Phosphate + UDP-N-acetylmuramoyl-L-alanyl-D-gamma-glutamyl-meso-2,6-diaminopimelate-D-alanine  (cytosol)

7. UDP-N-acetylmuramoyl-L-alanyl-D-gamma-glutamyl-meso-2,6-diaminopimelate-D-alanine L,D-carboxypeptidase
   H2O + UDP-N-acetylmuramoyl-L-alanyl-D-gamma-glutamyl-meso-2,6-diaminopimelate-D-alanine => D-Alanine + UDP-N-acetylmuramoyl-L-alanyl-D-gamma-glutamyl-meso-2,6-diaminopimelate  (cytosol)

8. Murein D,D-endopeptidase (murein4px4px4p) (periplasm)
   H2O + Three disacharide linked murein units (tetrapeptide crosslinked tetrapeptide (A2pm->D-ala) & tetrapeptide corsslinked tetrapeptide (A2pm->D-ala)) (middle of chain) => Three disacharide linked murein units (tetrapeptide crosslinked tetrapeptide (A2pm->D-ala), one uncrosslinked tetrapaptide) (middle of chain)  (periplasm)

9. Murein lytic transglycosylase (murein4px4p4p) (periplasm)
   Three disacharide linked murein units (tetrapeptide crosslinked tetrapeptide (A2pm->D-ala), one uncrosslinked tetrapaptide) (middle of chain) => N-Acetyl-D-glucosamine(anhydrous)N-Acetylmuramyl-tetrapeptide + Two disacharide linked murein units, tetrapeptide corsslinked tetrapeptide (A2pm->D-ala) (middle of chain)  (periplasm)

10. Murein D,D-endopeptidase (murein4px4p) (periplasm)
   H2O + Two disacharide linked murein units, tetrapeptide corsslinked tetrapeptide (A2pm->D-ala) (middle of chain) => Two linked disacharide tetrapeptide murein units (uncrosslinked, middle of chain)  (periplasm)

11. Murein lytic transglycosylase (murein4p4p) (periplasm)
   Two linked disacharide tetrapeptide murein units (uncrosslinked, middle of chain) => 2 N-Acetyl-D-glucosamine(anhydrous)N-Acetylmuramyl-tetrapeptide  (periplasm)

12. Murein L,D-endopeptidase (murein3px3p) (periplasm)
   H2O + Two disacharide linked murein units, tripeptide crosslinked tripeptide (A2pm->A2pm) (middle of chain) => Two linked disacharide tripeptide murein units (uncrosslinked, middle of chain)  (periplasm)

13. Murein lytic transglycosylase (murein3p3p) (periplasm)
   Two linked disacharide tripeptide murein units (uncrosslinked, middle of chain) => 2 N-Acetyl-D-glucosamine(anhydrous)N-Acetylmuramyl-tripeptide  (periplasm)